# Efferocytosis - Brucella abortus 63 75
KEGG pathway babt04148
Organism: Brucella abortus 63 75 (Prokaryotes > Bacteria > Alphaproteobacteria > Brucella)
Projected from a reference pathway through KEGG orthologs, so not all of it need apply to this organism.
Class: Cellular Processes > Transport and catabolism

## Genes
petA (DK49_1274): ubiquinol-cytochrome c reductase, iron-sulfur subunit [K00411; EC 7.1.1.8]
rocF (DK49_2904): arginase [K01476; EC 3.5.3.1]
DK49_2206: hypothetical protein [K01581; EC 4.1.1.17]
